Published model iSB619: Porphyrin and chlorophyll metabolism
Organism: Staphylococcus aureus subsp. aureus N315
1 reaction and 1 gene.
The model file names no subsystems; reactions are grouped by the subsystem or pathway that their identifiers have in BiGG, VMH, KEGG or MetaCyc, so a group may be only a fragment of its pathway.

1. uroporphyrinogen decarboxylase (uroporphyrinogen I) (UPPDC2), EC 4.1.1.37
   4 H+ + Uroporphyrinogen I -> 4 CO2 + Coproporphyrinogen I  (cytosol)
   Genes: SA1652